# Viral life cycle - HIV-1 - Neisseria meningitidis MC58 (serogroup B)
KEGG pathway nme03250
Organism: Neisseria meningitidis MC58 (serogroup B) (Prokaryotes > Bacteria > Betaproteobacteria > Neisseria)
Derived from the reference map by orthology, which does not show that the pathway is active here.
Class: Genetic Information Processing > Information processing in viruses

Genes
* NMB1262: peptidyl-prolyl cis-trans isomerase [K03767; EC 5.2.1.8]
